One subsystem of Path2Models BMID000000140669, a genome-scale metabolic model of Acaryochloris marina (strain MBIC 11017): 1 reaction and 1 gene.
The model assigns no subsystems; reactions are grouped by the KEGG pathway of their KEGG reaction, so a group may be only a fragment of its pathway. Arrows are two-way because the pipeline did not curate directions.

reaction | equation | compartment | EC | gene rule | PMID
sedoheptulose-7-phosphate:D-glyceraldehyde-3-phosphate glycolaldehydetransferase | sedoheptulose 7-phosphate(2-) + 1-deoxy-1-imino-D-erythrose 4-phosphate ⇌ 3-amino-3-deoxy-D-fructose 6-phosphate + D-ribose 5-phosphate | intracellular | 2.2.1.-, 2.2.1.1 | AM1_5521 | -

Subsystem: Biosynthesis of ansamycins